One subsystem of AGORA2 Escherichia coli KTE27, a genome-scale metabolic model of Escherichia coli KTE27, version 2.01: 8 reactions and 17 genes.

reaction | equation | compartment | EC | gene rule | PMID
N-acetylglutamate synthase | Acetyl-CoA + L-glutamate -> N-acetyl-L-glutamate(2-) + Coenzyme A + proton | cytosol | 2.3.1.1 | 1169346.3.3791_1.peg | -
Acetylornithine deacetylase, reversible | N(2)-acetyl-L-ornithine + Water <-> Acetate + Ornithine | cytosol | 3.5.1.14, 3.5.1.16 | 1169346.3.2589_10.peg or 1169346.3.3596.peg or 1169346.3.4433.peg | -
Glycine Amidinotransferase, Cytosolic | L-arginine + Glycine <-> guanidinoacetic acid + Ornithine | cytosol | 2.1.4.1 | WEM_RS08215 or WEM_RS23655 or WEM_RS00170 or WEM_RS19665 | -
ornithine carbamoyltransferase | Carbamoyl phosphate + Ornithine <-> L-citrulline + proton + hydrogenphosphate | cytosol | 2.1.3.3 | 1169346.3.1784_21.peg | -
Ornithine Decarboxylase | proton + Ornithine -> Carbon dioxide + Putrescine | cytosol | 4.1.1.17 | (WEM_RS20245 or WEM_RS05510 or WP_000839776.1 or WP_001362902.1) or (WP_001120719.1 or WEM_RS06135) | -
Spermidine Synthase | S-Adenosylmethioninamine + Putrescine -> 5-Methylthioadenosine + proton + Spermidine | cytosol | 2.5.1.16 | WEM_RS23095 | -
N-acetyl-g-glutamyl-phosphate reductase | 2-acetamido-5-oxopentanoate + Nicotinamide adenine dinucleotide phosphate + hydrogenphosphate <-> N-acetyl-L-gamma-glutamyl phosphate(3-) + proton + Nicotinamide adenine dinucleotide phosphate - reduced | cytosol | 1.2.1.38 | 1169346.3.5086.peg | -
L-Glutamate 5-Semialdehyde Dehydratase (Spontaneous) | L-Glutamate 5-semialdehyde -> 1-Pyrroline-5-carboxylate + Water + proton | cytosol | - | - | -

Subsystem: Urea cycle